One subsystem of Lactobacillus mali KCTC 3596 = DSM 20444 (Tjmoutinho/Lactobacillus), a genome-scale metabolic model of Liquorilactobacillus mali KCTC 3596 = DSM 20444: 4 reactions and 7 genes.
The model file names no subsystems; reactions are grouped by the subsystem or pathway that their identifiers have in BiGG, VMH, KEGG or MetaCyc, so a group may be only a fragment of its pathway.

1. (2R)-O-phospho-3-sulfolactate sulfo-lyase, EC 4.4.1.19
   Phosphoenolpyruvate + Sulfite => (2R)-Phosphosulfolactate  (cytosol)
   Genes: 1046596_._4_._peg_._56

2. ATP:D-fructose-6-phosphate 1-phosphotransferase, EC 2.7.1.11
   ATP + D-fructose-6-phosphate <=> ADP + H+ + D-fructose-1,6-bisphosphate  (cytosol)
   Genes: 1046596_._4_._peg_._704 or (1046596_._4_._peg_._1363 or 1046596_._4_._peg_._2274)

3. D-Fructose-1,6-bisphosphate 1-phosphohydrolase, EC 3.1.3.11
   H2O + D-fructose-1,6-bisphosphate => Phosphate + D-fructose-6-phosphate  (cytosol)
   Genes: 1046596_._4_._peg_._1780 or 1046596_._4_._peg_._2364

4. D-fructose-1,6-bisphosphate D-glyceraldehyde-3-phosphate-lyase (glycerone-phosphate-forming), EC 4.1.2.13
   D-fructose-1,6-bisphosphate <=> Glycerone-phosphate + Glyceraldehyde3-phosphate  (cytosol)
   Genes: 1046596_._4_._peg_._2349

Genes: 1046596_._4_._peg_._704, 1046596_._4_._peg_._1363, 1046596_._4_._peg_._2274, 1046596_._4_._peg_._1780, 1046596_._4_._peg_._2364, 1046596_._4_._peg_._2349, 1046596_._4_._peg_._56

Subsystem: Methane metabolism